One subsystem of Path2Models BMID000000141290, a genome-scale metabolic model of Ralstonia pickettii (strain 12D): 19 reactions and 34 genes.
The model assigns no subsystems; reactions are grouped by the KEGG pathway of their KEGG reaction, so a group may be only a fragment of its pathway. Arrows are two-way because the pipeline did not curate directions.

1. 3-hydroxybenzaldehyde:NAD+ oxidoreductase, EC 1.2.1.28, 1.2.1.64
   H2O + 3-hydroxybenzaldehyde + NAD(+) <-> H(+) + H(+) + NADH(2-) + 3-hydroxybenzoate  (intracellular)
   Genes: Rpic12D_1998
   KEGG R07667

2. 3-hydroxybenzaldehyde:NADP+ oxidoreductase, EC 1.2.1.7
   H2O + 3-hydroxybenzaldehyde + NADP(+) <-> 2 H(+) + NADPH + 3-hydroxybenzoate  (intracellular)
   Genes: Rpic12D_1998
   KEGG R07666

3. Benzaldehyde:NAD+ oxidoreductase, EC 1.17.1.4, 1.2.1.21, 1.2.1.24, 1.2.1.28, 1.2.1.29, 1.2.1.3, 1.2.1.36, 1.2.1.39, 1.2.1.5, 1.2.1.64, 1.5.1.12
   H2O + benzaldehyde + NAD(+) <-> 2 H(+) + NADH(2-) + benzoate  (intracellular)
   Genes: Rpic12D_1998
   KEGG R01419, R01486

4. benzaldehyde:NADP+ oxidoreductase, EC 1.2.1.28, 1.2.1.5, 1.2.1.7
   H2O + benzaldehyde + NADP(+) <-> 2 H(+) + benzoate + NADPH  (intracellular)
   Genes: Rpic12D_1998
   KEGG R01420

5. 4-hydroxybenzaldehyde:NAD+ oxidoreductase, EC 1.17.1.4, 1.2.1.28, 1.2.1.64, 1.2.1.67
   H2O + 4-hydroxybenzaldehyde + NAD(+) <-> 2 H(+) + NADH(2-) + 4-hydroxybenzoate  (intracellular)
   Genes: Rpic12D_1998
   KEGG R01293

6. 4-Hydroxybenzaldehyde:NADP+ oxidoreductase, EC 1.2.1.-, 1.2.1.64, 1.2.1.7
   H2O + NADP(+) + 4-hydroxybenzaldehyde <-> 2 H(+) + 4-hydroxybenzoate + NADPH  (intracellular)
   Genes: Rpic12D_1998
   KEGG R01294

7. 4-Methylmuconolactone lyase (decyclizing), EC 5.5.1.1, 5.5.1.7
   H(+) + 3-methyl-cis,cis-muconate <-> 4-carboxylatomethyl-4-methylbut-2-en-1,4-olide(1-)  (intracellular)
   Genes: Rpic12D_1425
   KEGG R05300

8. 4-Methylcatechol:oxygen 1,2-oxidoreductase(decyclizing), EC 1.13.11.1
   2 H(+) + 3-methyl-cis,cis-muconate <-> dioxygen + 4-methylcatechol  (intracellular)
   Genes: Rpic12D_1427
   KEGG R05299

9. Toluene,NADPH:oxogen oxidoreductase (2-hydroxylating), EC 1.14.13.-
   H2O + NADP(+) + o-cresol <-> H(+) + dioxygen + NADPH + toluene  (intracellular)
   Genes: Rpic12D_3550 or Rpic12D_3551 or Rpic12D_3552 or Rpic12D_3553 or Rpic12D_3554 or Rpic12D_3555
   KEGG R03560

10. o-Cresol,NADPH:oxogen oxidoreductase (2-hydroxylating), EC 1.14.13.-
   H(+) + dioxygen + o-cresol + NADPH <-> 3-methylcatechol + H2O + NADP(+)  (intracellular)
   Genes: Rpic12D_3550 or Rpic12D_3551 or Rpic12D_3552 or Rpic12D_3553 or Rpic12D_3554 or Rpic12D_3555
   KEGG R03608

11. Toluene,NADPH:oxogen oxidoreductase (3-hydroxylating), EC 1.14.13.-
   H2O + 3-phenylphenol + NADP(+) <-> H(+) + dioxygen + NADPH + toluene  (intracellular)
   Genes: Rpic12D_3556 or Rpic12D_3557 or Rpic12D_3558 or Rpic12D_3559 or Rpic12D_3560 or Rpic12D_3561 or Rpic12D_0725
   KEGG R03562

12. toluene, ferredoxin:oxygen oxidoreductase, EC 1.14.13.-, 1.14.15.-
   reduced ferredoxin + dioxygen + toluene <-> oxidized ferredoxin + H2O + benzyl alcohol  (intracellular)
   Genes: Rpic12D_3556 or Rpic12D_3557 or Rpic12D_3558 or Rpic12D_3559 or Rpic12D_3560 or Rpic12D_3561
   KEGG R02550

13. R05666
   toluene <-> 4-methylphenol  (intracellular)
   Genes: Rpic12D_3556 or Rpic12D_3557 or Rpic12D_3558 or Rpic12D_3559 or Rpic12D_3560 or Rpic12D_3561
   KEGG R05666

14. dienelactone hydrolase, EC 3.1.1.45
   H2O + 3-Chloro-2-methyldienelactone <-> H(+) + 3-chloro-2-methyl-maleylacetate  (intracellular)
   Genes: Rpic12D_2040 or Rpic12D_4229
   KEGG R09220

15. dienelactone hydrolase, EC 3.1.1.-, 3.1.1.45
   H2O + 2-chloro-5-methyl-dienelactone <-> H(+) + 2-chloro-5-methyl-maleylacetate  (intracellular)
   Genes: Rpic12D_2040 or Rpic12D_4229
   KEGG R09222

16. muconate cycloisomerase, EC 5.5.1.1
   H(+) + 3-methyl-cis,cis-muconate <-> 4-carboxylatomethyl-3-methylbut-2-en-1,4-olide(1-)  (intracellular)
   Genes: Rpic12D_1425
   KEGG R09229

17. 3-methyl-5-oxo-2,5-dihydrofuran-2-acetate delta3-delat2-isomerase, EC 5.3.3.-, 5.3.3.4, 5.5.1.-
   4-carboxylatomethyl-3-methylbut-2-en-1,4-olide(1-) <-> 4-methyl-3-oxoadipate-enol-lactone  (intracellular)
   Genes: MetaCyc_GH9Y_1448_MONOMER
   KEGG R09225

18. R09226, EC 3.1.1.-, 3.1.1.24
   H2O + 4-methyl-3-oxoadipate-enol-lactone <-> H(+) + 4-methyl-3-oxoadipate  (intracellular)
   Genes: MetaCyc_GH9Y_2100_MONOMER
   KEGG R09226

19. R05599, EC 4.2.1.-
   H2O + (E)-2-benzylidenesuccinyl-CoA(5-) <-> 2-carboxymethyl-3-hydroxyphenylpropionyl-CoA  (intracellular)
   Genes: MetaCyc_GH9Y_3692_MONOMER or MetaCyc_GH9Y_4010_MONOMER or MetaCyc_GH9Y_4060_MONOMER or MetaCyc_GH9Y_4153_MONOMER or MetaCyc_GH9Y_4154_MONOMER or MetaCyc_GH9Y_4678_MONOMER or MetaCyc_GH9Y_109_MONOMER or MetaCyc_GH9Y_126_MONOMER or MetaCyc_GH9Y_166_MONOMER or MetaCyc_GH9Y_368_MONOMER or MetaCyc_GH9Y_1779_MONOMER or MetaCyc_GH9Y_1878_MONOMER or MetaCyc_GH9Y_2797_MONOMER or MetaCyc_GH9Y_2798_MONOMER
   KEGG R05599

Subsystem: Toluene degradation